One subsystem of AGORA2 Yersinia pseudotuberculosis IP 32953, a genome-scale metabolic model of Yersinia pseudotuberculosis IP 32953, version 2.01: 3 reactions and 8 genes.

1. Superoxide Dismutase, EC 1.15.1.1
   2 proton + 2 superoxide -> Hydrogen peroxide + O2  (cytosol)
   Genes: BZ17_RS14085 or BZ17_RS01380 or BZ17_RS09685
   KEGG R00275; MetaNetX MNXR104498

2. hydrogen peroxide reductase (thioredoxin), EC 1.11.1.7
   Hydrogen peroxide + Reduced thioredoxin -> 2 Water + Oxidized thioredoxin  (cytosol)
   Genes: EL213_RS10630 or BZ17_RS12880
   MetaNetX MNXR84323

3. Hydrogen-Peroxide:Hydrogen-Peroxide Oxidoreductase Ec:1.11.1.6
   2 Hydrogen peroxide -> 2 Water + O2  (cytosol)
   Genes: (BZ17_RS07005 or BZ17_RS09395 or WP_002228030.1) or (BZ17_RS09395 or WP_002228030.1 or BZ17_RS07005)
   MetaNetX MNXR1045

Subsystem: ROS detoxification